AGORA2 Enterococcus faecalis ERV31: Alanine and aspartate metabolism
Organism: Enterococcus faecalis ERV31
8 reactions and 9 genes.

1. Argininosuccinate Lyase, EC 4.3.2.1
   N(omega)-(L-Arginino)succinate <=> L-arginine + Fumarate  (cytosol)
   Genes: 1134789.3.553_25.peg
   Rhea 24023; KEGG R01086; MetaNetX MNXR95948

2. N-Acetyl-L-Aspartate Amidohydrolase, EC 3.5.1.15
   N-acetyl-L-aspartate(2-) + H2O => Acetate + L-aspartate  (cytosol)
   Genes: HMPREF1332_RS07790
   MetaNetX MNXR101806

3. L-aspartate 4-carboxy-lyase (L-alanine-forming), EC 4.1.1.12
   L-aspartate + H+ <=> L-alanine + CO2  (cytosol)
   Genes: 1134789.3.900.peg

4. Alanine glyoxylate aminotransferase (irreversible), EC 2.6.1.44
   L-alanine + glyoxylate => Glycine + Pyruvate  (cytosol)
   Genes: HMPREF1332_RS10525 and HMPREF1332_RS10525
   MetaNetX MNXR574

5. Alanine Racemase, EC 5.1.1.1
   L-alanine <=> D-alanine  (cytosol)
   Genes: 1134789.3.245.peg
   Rhea 20252; KEGG R00401; MetaNetX MNXR95693

6. D-alanine--D-alanine ligase (EC 6.3.2.4)
   2 D-alanine + ATP => ADP + D-Alanyl-D-alanine + H+ + phosphate  (cytosol)
   MetaNetX MNXR614

7. Aspartate Transaminase, EC 2.6.1.1
   2-Oxoglutarate + L-aspartate <=> L-glutamate + Oxaloacetate  (cytosol)
   Genes: 1134789.3.170.peg or 1134789.3.232.peg or 1134789.3.543.peg
   Rhea 21827; KEGG R00355; MetaNetX MNXR96079

8. L-Asparagine Amidohydrolase / Cyanoamino Acid Metabolism / Nitrogen Metabolism Ec:3.5.1.1 Ec:3.5.1.38
   L-asparagine + H2O => L-aspartate + Ammonium  (cytosol)
   Genes: 1134789.3.2867_15.peg
   MetaNetX MNXR81754